# Cardiolipin Biosynthesis CL(15:0/20:0/20:0/21:0) (SMP0662648)

Organism: Rattus norvegicus
Category: Metabolite Pathway / Metabolic
Propagated by homology from SMP0222133

## Summary
Cardiolipin (CL) is an important component of the inner mitochondrial membrane where it constitutes about 20% of the total lipid composition. It is essential for the optimal function of numerous enzymes that are involved in mitochondrial energy metabolism (Wikipedia). Cardiolipin biosynthesis occurs mainly in the mitochondria, but there also exists an alternative synthesis route for CDP-diacylglycerol that takes place in the endoplasmic reticulum. This second route may supplement this pathway. All membrane-localized enzymes are coloured dark green in the image. First, dihydroxyacetone phosphate (or glycerone phosphate) from glycolysis is used by the cytosolic enzyme glycerol-3-phosphate dehydrogenase [NAD(+)] to synthesize sn-glycerol 3-phosphate. Second, the mitochondrial outer membrane enzyme glycerol-3-phosphate acyltransferase esterifies an acyl-group to the sn-1 position of sn-glycerol 3-phosphate to form 1-acyl-sn-glycerol 3-phosphate (lysophosphatidic acid or LPA). Third, the enzyme 1-acyl-sn-glycerol-3-phosphate acyltransferase converts LPA into phosphatidic acid (PA or 1,2-diacyl-sn-glycerol 3-phosphate) by esterifying an acyl-group to the sn-2 position of the glycerol backbone. PA is then transferred to the inner mitochondrial membrane to continue cardiolipin synthesis. Fourth, magnesium-dependent phosphatidate cytidylyltransferase catalyzes the conversion of PA into CDP-diacylglycerol. Fifth, CDP-diacylglycerol--glycerol-3-phosphate 3-phosphatidyltransferase synthesizes phosphatidylglycerophosphate (PGP). Sixth, phosphatidylglycerophosphatase and protein-tyrosine phosphatase dephosphorylates PGP to form phosphatidylglycerol (PG). Last, cardiolipin synthase catalyzes the synthesis of cardiolipin by transferring a phosphatidyl group from a second CDP-diacylglycerol to PG. It requires a divalent metal cation cofactor.

## References
PMID 15057822, PMID 22673903, PMID 15489334, PMID 15632090